Estrogen metabolism in Homo sapiens
Subsystem of RPMI_8226 (SysBioChalmers/EnzymeConstrained_humanModels), a genome-scale metabolic model of Homo sapiens. It holds 52 reactions and 26 genes.

- 2 H+ + O2 + testosterone → 19-hydroxytestosterone + H2O in the cytosol. Unspecific Monooxygenase (EC 1.14.14.1), encoded by CYP2D6 or CYP1A1 or CYP4F11.
- 19-hydroxytestosterone + 2 H+ + O2 → 19-oxo-testosterone + 2 H2O in the cytosol. HMR_2030 (EC 1.14.14.1), encoded by CYP2D6 or CYP1A1 or CYP4F11.
- 19-oxo-testosterone + NADPH + O2 → estradiol-17beta + formate + H2O + NADP+ in the cytosol. HMR_2031 (EC 1.14.14.1), encoded by CYP2D6 or CYP1A1 or CYP4F11.
- estradiol-17beta + H+ + NADPH + O2 → 2-hydroxyestradiol-17beta + H2O + NADP+ in the cytosol. HMR_2042 (EC 1.14.14.1), encoded by CYP2D6 or CYP1A1 or CYP4F11. PMID 9380738.
- 2-hydroxy-3-methoxy-17beta-estradiol + H+ + SAH ⇌ 2-hydroxyestradiol-17beta + SAM in the cytosol. HMR_2044 (EC 2.1.1.6), encoded by COMT or LRRC51. PMID 9380738, 11559542.
- 2-hydroxyestradiol-17beta + SAM ⇌ 2-methoxyestradiol-17beta + H+ + SAH in the cytosol. HMR_2045 (EC 2.1.1.6), encoded by COMT or LRRC51. PMID 11559542.
- 17beta-estradiol-2,3-semiquinone + 2 H2O ⇌ 2-hydroxyestradiol-17beta + H+ + H2O2 in the cytosol. HMR_2099 (EC 1.11.1.7, 1.11.1.8, 1.11.2.2), encoded by TPO or PRDX6.
- 4-androstene-3,17-dione + 2 H+ + O2 → 19-hydroxyandrostenedione + H2O in the cytosol. HMR_2032 (EC 1.14.14.1), encoded by CYP2D6 or CYP1A1 or CYP4F11.
- 19-hydroxyandrostenedione + 2 H+ + O2 → 19-oxoandrostenedione + 2 H2O in the cytosol. HMR_2033 (EC 1.14.14.1), encoded by CYP2D6 or CYP1A1 or CYP4F11.
- 19-oxoandrostenedione + NADPH + O2 → estrone + formate + H2O + NADP+ in the cytosol. HMR_2034 (EC 1.14.14.1), encoded by CYP2D6 or CYP1A1 or CYP4F11.
- estrone + H+ + NADPH → estradiol-17beta + NADP+ in the cytosol. HMR_2036 (EC 1.1.1.62), encoded by HSD17B6 or HSD17B7 or HSD17B12 or HSD17B11 or HSD17B8. PMID 19027824.
- estrone + PAPS → estrone 3-sulfate + H+ + PAP in the cytosol. HMR_2037 (EC 2.8.2.4), encoded by SULT1A1 or SULT1A3.
- estrone 3-sulfate + H2O → estrone + H+ + sulfate in the cytosol. HMR_2038 (EC 3.1.6.1, 3.1.6.2), encoded by STS.
- estrone + H+ + NADPH + O2 → 16alpha-hydroxyestrone + H2O + NADP+ in the cytosol. HMR_2053 (EC 1.14.14.1), encoded by CYP2D6 or CYP1A1 or CYP4F11. PMID 12038704, 10337002.
- estradiol-17beta + H+ + NADPH + O2 → 2-hydroxyestradiol-17beta + H2O + NADP+ in the endoplasmic reticulum. HMR_2043 (EC 1.14.14.1), encoded by CYP2D6 or CYP1A1 or CYP4F11. PMID 9380738.
- 4-hydroxyestrone + SAM ⇌ 4-methoxyestrone + H+ + SAH in the cytosol. HMR_2052 (EC 2.1.1.6), encoded by COMT or LRRC51. PMID 9380738, 11559542.
- estrone + H+ + NADPH + O2 → 16alpha-hydroxyestrone + H2O + NADP+ in the endoplasmic reticulum. HMR_2054 (EC 1.14.14.1), encoded by CYP2D6 or CYP1A1 or CYP4F11. PMID 12038704, 10337002.
- 2-hydroxyestrone + SAM ⇌ 2-methoxyestrone + H+ + SAH in the endoplasmic reticulum. HMR_2059 (EC 2.1.1.6), encoded by COMT or LRRC51. PMID 11559542, 9380738.
- 2-hydroxy-3-methoxyestrone + H+ + SAH ⇌ 2-hydroxyestrone + SAM in the cytosol. HMR_2060 (EC 2.1.1.6), encoded by COMT or LRRC51. PMID 9380738, 11559542.
- 2-hydroxyestrone + SAM ⇌ 2-methoxyestrone + H+ + SAH in the cytosol. HMR_2058 (EC 2.1.1.6), encoded by COMT or LRRC51. PMID 11559542, 9380738.
- 2-hydroxyestrone + H+ + H2O2 ⇌ estrone-2,3-semiquinone + 2 H2O in the cytosol. HMR_2061 (EC 1.11.1.7, 1.11.1.8, 1.11.2.2), encoded by TPO or PRDX6.
- 2-hydroxyestrone + H+ + H2O2 ⇌ estrone-2,3-semiquinone + 2 H2O in the endoplasmic reticulum. HMR_2063 (EC 1.11.1.7, 1.11.1.8, 1.11.2.2), encoded by TPO or PRDX6.
- 2-hydroxyestrone-1-S-glutathione ⇌ estrone-2,3-quinone + GSH in the cytosol. HMR_2068 (EC 2.5.1.18), encoded by MGST1 or GSTP1 or MGST2 or GSTZ1 or GSTM1 or GSTM3 or MGST3 or GSTO1 or GSTM4 or GSTA4 or GSTK1. PMID 9380738, 12119004.
- 2-hydroxyestrone-4-S-glutathione ⇌ estrone-2,3-quinone + GSH in the cytosol. HMR_2072 (EC 2.5.1.18), encoded by MGST1 or GSTP1 or MGST2 or GSTZ1 or GSTM1 or GSTM3 or MGST3 or GSTO1 or GSTM4 or GSTA4 or GSTK1. PMID 9380738.
- 4-hydroxyestrone-2-S-glutathione ⇌ estrone-3,4-quinone + GSH in the cytosol. HMR_2083 (EC 2.5.1.18), encoded by MGST1 or GSTP1 or MGST2 or GSTZ1 or GSTM1 or GSTM3 or MGST3 or GSTO1 or GSTM4 or GSTA4 or GSTK1. PMID 9380738, 12119004.
- 17beta-estradiol-3,4-quinone + GSH ⇌ 4-hydroxy-17beta-estradiol-2-S-glutathione in the cytosol. HMR_2095 (EC 2.5.1.18), encoded by MGST1 or GSTP1 or MGST2 or GSTZ1 or GSTM1 or GSTM3 or MGST3 or GSTO1 or GSTM4 or GSTA4 or GSTK1. PMID 12119004, 9380738.
- 17beta-estradiol-2,3-quinone + GSH ⇌ 2-hydroxy-17beta-estradiol-4-S-glutathione in the cytosol. HMR_2106 (EC 2.5.1.18), encoded by MGST1 or GSTP1 or MGST2 or GSTZ1 or GSTM1 or GSTM3 or MGST3 or GSTO1 or GSTM4 or GSTA4 or GSTK1. PMID 9705753.
- 17beta-estradiol-2,3-quinone + GSH ⇌ 2-hydroxy-17beta-estradiol-1-S-glutathione in the cytosol. HMR_2110 (EC 2.5.1.18), encoded by MGST1 or GSTP1 or MGST2 or GSTZ1 or GSTM1 or GSTM3 or MGST3 or GSTO1 or GSTM4 or GSTA4 or GSTK1. PMID 9380738.
- 2-hydroxyestrone-1-S-glutathione ⇌ estrone-2,3-quinone + GSH in the mitochondria. HMR_2069 (EC 2.5.1.18), encoded by MGST1 or GSTP1 or MGST2 or GSTZ1 or GSTM1 or GSTM3 or MGST3 or GSTO1 or GSTM4 or GSTA4 or GSTK1. PMID 9380738, 12119004.
- 2-hydroxyestrone-4-S-glutathione ⇌ estrone-2,3-quinone + GSH in the mitochondria. HMR_2073 (EC 2.5.1.18), encoded by MGST1 or GSTP1 or MGST2 or GSTZ1 or GSTM1 or GSTM3 or MGST3 or GSTO1 or GSTM4 or GSTA4 or GSTK1. PMID 9380738.
- 4-hydroxyestrone-2-S-glutathione ⇌ estrone-3,4-quinone + GSH in the mitochondria. HMR_2084 (EC 2.5.1.18), encoded by MGST1 or GSTP1 or MGST2 or GSTZ1 or GSTM1 or GSTM3 or MGST3 or GSTO1 or GSTM4 or GSTA4 or GSTK1. PMID 9380738, 12119004.
- 17beta-estradiol-3,4-quinone + GSH ⇌ 4-hydroxy-17beta-estradiol-2-S-glutathione in the mitochondria. HMR_2096 (EC 2.5.1.18), encoded by MGST1 or GSTP1 or MGST2 or GSTZ1 or GSTM1 or GSTM3 or MGST3 or GSTO1 or GSTM4 or GSTA4 or GSTK1. PMID 12119004, 9380738.
- 17beta-estradiol-2,3-quinone + GSH ⇌ 2-hydroxy-17beta-estradiol-4-S-glutathione in the mitochondria. HMR_2107 (EC 2.5.1.18), encoded by MGST1 or GSTP1 or MGST2 or GSTZ1 or GSTM1 or GSTM3 or MGST3 or GSTO1 or GSTM4 or GSTA4 or GSTK1. PMID 9705753.
- 17beta-estradiol-2,3-quinone + GSH ⇌ 2-hydroxy-17beta-estradiol-1-S-glutathione in the mitochondria. HMR_2111 (EC 2.5.1.18), encoded by MGST1 or GSTP1 or MGST2 or GSTZ1 or GSTM1 or GSTM3 or MGST3 or GSTO1 or GSTM4 or GSTA4 or GSTK1. PMID 9380738.
- 2-hydroxyestrone-1-S-glutathione ⇌ estrone-2,3-quinone + GSH in the endoplasmic reticulum. HMR_2070 (EC 2.5.1.18), encoded by MGST1 or GSTP1 or MGST2 or GSTZ1 or GSTM1 or GSTM3 or MGST3 or GSTO1 or GSTM4 or GSTA4 or GSTK1. PMID 9380738, 12119004.
- 2-hydroxyestrone-4-S-glutathione ⇌ estrone-2,3-quinone + GSH in the endoplasmic reticulum. HMR_2074 (EC 2.5.1.18), encoded by MGST1 or GSTP1 or MGST2 or GSTZ1 or GSTM1 or GSTM3 or MGST3 or GSTO1 or GSTM4 or GSTA4 or GSTK1. PMID 9380738.
- 4-hydroxyestrone-2-S-glutathione ⇌ estrone-3,4-quinone + GSH in the endoplasmic reticulum. HMR_2085 (EC 2.5.1.18), encoded by MGST1 or GSTP1 or MGST2 or GSTZ1 or GSTM1 or GSTM3 or MGST3 or GSTO1 or GSTM4 or GSTA4 or GSTK1. PMID 9380738, 12119004.
- 17beta-estradiol-3,4-quinone + GSH ⇌ 4-hydroxy-17beta-estradiol-2-S-glutathione in the endoplasmic reticulum. HMR_2097 (EC 2.5.1.18), encoded by MGST1 or GSTP1 or MGST2 or GSTZ1 or GSTM1 or GSTM3 or MGST3 or GSTO1 or GSTM4 or GSTA4 or GSTK1. PMID 12119004, 9380738.
- 17beta-estradiol-2,3-quinone + GSH ⇌ 2-hydroxy-17beta-estradiol-4-S-glutathione in the endoplasmic reticulum. HMR_2108 (EC 2.5.1.18), encoded by MGST1 or GSTP1 or MGST2 or GSTZ1 or GSTM1 or GSTM3 or MGST3 or GSTO1 or GSTM4 or GSTA4 or GSTK1. PMID 9705753.
- 17beta-estradiol-2,3-quinone + GSH ⇌ 2-hydroxy-17beta-estradiol-1-S-glutathione in the endoplasmic reticulum. HMR_2112 (EC 2.5.1.18), encoded by MGST1 or GSTP1 or MGST2 or GSTZ1 or GSTM1 or GSTM3 or MGST3 or GSTO1 or GSTM4 or GSTA4 or GSTK1. PMID 9380738.
- 2-hydroxyestrone-1-S-glutathione ⇌ estrone-2,3-quinone + GSH in the peroxisome. HMR_2071 (EC 2.5.1.18), encoded by MGST1 or GSTP1 or MGST2 or GSTZ1 or GSTM1 or GSTM3 or MGST3 or GSTO1 or GSTM4 or GSTA4 or GSTK1. PMID 9380738, 12119004.
- 2-hydroxyestrone-4-S-glutathione ⇌ estrone-2,3-quinone + GSH in the peroxisome. HMR_2075 (EC 2.5.1.18), encoded by MGST1 or GSTP1 or MGST2 or GSTZ1 or GSTM1 or GSTM3 or MGST3 or GSTO1 or GSTM4 or GSTA4 or GSTK1. PMID 9380738.
- 4-hydroxyestrone-2-S-glutathione ⇌ estrone-3,4-quinone + GSH in the peroxisome. HMR_2086 (EC 2.5.1.18), encoded by MGST1 or GSTP1 or MGST2 or GSTZ1 or GSTM1 or GSTM3 or MGST3 or GSTO1 or GSTM4 or GSTA4 or GSTK1. PMID 9380738, 12119004.
- 17beta-estradiol-3,4-quinone + GSH ⇌ 4-hydroxy-17beta-estradiol-2-S-glutathione in the peroxisome. HMR_2098 (EC 2.5.1.18), encoded by MGST1 or GSTP1 or MGST2 or GSTZ1 or GSTM1 or GSTM3 or MGST3 or GSTO1 or GSTM4 or GSTA4 or GSTK1. PMID 12119004, 9380738.
- 17beta-estradiol-2,3-quinone + GSH ⇌ 2-hydroxy-17beta-estradiol-4-S-glutathione in the peroxisome. HMR_2109 (EC 2.5.1.18), encoded by MGST1 or GSTP1 or MGST2 or GSTZ1 or GSTM1 or GSTM3 or MGST3 or GSTO1 or GSTM4 or GSTA4 or GSTK1. PMID 9705753.
- 17beta-estradiol-2,3-quinone + GSH ⇌ 2-hydroxy-17beta-estradiol-1-S-glutathione in the peroxisome. HMR_2113 (EC 2.5.1.18), encoded by MGST1 or GSTP1 or MGST2 or GSTZ1 or GSTM1 or GSTM3 or MGST3 or GSTO1 or GSTM4 or GSTA4 or GSTK1. PMID 9380738.
- 4-hydroxyestrone + H+ + H2O2 ⇌ estrone-3,4-semiquinone + 2 H2O in the cytosol. HMR_2076 (EC 1.11.1.7, 1.11.1.8, 1.11.2.2), encoded by TPO or PRDX6.
- 4-hydroxyestrone + H+ + H2O2 ⇌ estrone-3,4-semiquinone + 2 H2O in the endoplasmic reticulum. HMR_2078 (EC 1.11.1.7, 1.11.1.8, 1.11.2.2), encoded by TPO or PRDX6.
- 17beta-estradiol-3,4-semiquinone + 2 H2O ⇌ 4-hydroxy-17beta-estradiol + H2O2 in the cytosol. Peroxidase (EC 1.11.1.7, 1.11.1.8, 1.11.2.2), encoded by TPO or PRDX6.
- 4-hydroxy-17beta-estradiol + SAM ⇌ 4-methoxy-17beta-estradiol + H+ + SAH in the cytosol. HMR_2048 (EC 2.1.1.6), encoded by COMT or LRRC51. PMID 9380738, 11559542.
- 17beta-estradiol-3,4-semiquinone + 2 H2O ⇌ 4-hydroxy-17beta-estradiol + H2O2 in the lysosome. Peroxidase (EC 1.11.1.7, 1.11.1.8, 1.11.2.2), encoded by TPO or PRDX6.
- 17beta-estradiol-2,3-semiquinone + 2 H2O ⇌ 2-hydroxyestradiol-17beta + H+ + H2O2 in the lysosome. HMR_2100 (EC 1.11.1.7, 1.11.1.8, 1.11.2.2), encoded by TPO or PRDX6.

Genes: CYP2D6, CYP1A1, CYP4F11, HSD17B6, HSD17B7, HSD17B12, HSD17B11, HSD17B8, SULT1A1, SULT1A3, STS, COMT, LRRC51, TPO, PRDX6, MGST1, GSTP1, MGST2, GSTZ1, GSTM1, GSTM3, MGST3, GSTO1, GSTM4, GSTA4, GSTK1